De Novo Triacylglycerol Biosynthesis TG(8:0/i-24:0/16:0) (PW164092)

Organism: Bos taurus
Category: Metabolic
Propagated by homology from PW038744

Description:
A triglyceride (TG, triacylglycerol, TAG, or triacylglyceride) is an ester derived from glycerol and three fatty acids. Triglycerides are the main constituents of body fat in humans and other animals, as well as vegetable fat. They are also present in the blood to enable the bidirectional transference of adipose fat and blood glucose from the liver, and are a major component of human skin oils. (Wikipedia) De novo biosynthesis of triglycerides is also known as the phosphatidic acid pathway, and it is mainly associated with the liver and adipose tissue. All membrane-localized enzymes are coloured dark green in the image. First, dihydroxyacetone phosphate (or glycerone phosphate) from glycolysis is used by the cytosolic enzyme glycerol-3-phosphate dehydrogenase [NAD(+)] to synthesize sn-glycerol 3-phosphate. Second, the mitochondrial outer membrane enzyme glycerol-3-phosphate acyltransferase esterifies an acyl-group to the sn-1 position of sn-glycerol 3-phosphate to form 1-acyl-sn-glycerol 3-phosphate (lysophosphatidic acid or LPA). The next three steps are localized to the endoplasmic reticulum membrane. The enzyme 1-acyl-sn-glycerol-3-phosphate acyltransferase converts LPA into phosphatidic acid (1,2-diacyl-sn-glycerol 3-phosphate) by esterifying an acyl-group to the sn-2 position of the glycerol backbone. Next, magnesium-dependent phosphatidate phosphatase catalyzes the conversion of phosphatidic acid into diacylglycerol. Last, the enzyme diacylglycerol O-acyltransferase synthesizes triacylglycerol from diacylglycerol and a fatty acyl-CoA.

Reactions among these elements:
1. Dihydroxyacetone phosphate + NADH => Glycerol 3-phosphate + NAD; catalysed by Glycerol-3-phosphate dehydrogenase [NAD(+)], cytoplasmic (GPD1)
2. Octanoyl-CoA + Glycerol 3-phosphate => Coenzyme A + LysoPA(8:0/0:0); catalysed by Glycerol-3-phosphate acyltransferase (GNPAT)
3. LysoPA(8:0/0:0) + Isotetracosanoyl-CoA => Coenzyme A + PA(8:0/i-24:0); catalysed by 1-Acyl-sn-glycerol-3-phosphate acyltransferase (AGPAT1)
4. PA(8:0/i-24:0) + Water => DG(8:0/i-24:0/0:0) + Phosphate; catalysed by Phosphatidate phosphatase

Proteins:
Glycerol-3-phosphate dehydrogenase [NAD(+)], cytoplasmic (GPD1, Q5EA88)

Metabolites:
Coenzyme A; DG(8:0/i-24:0/0:0); Dihydroxyacetone phosphate; Glycerol 3-phosphate; Hydrogen Ion; Isotetracosanoyl-CoA; LysoPA(8:0/0:0); NAD; NADH; Octanoyl-CoA; PA(8:0/i-24:0); Phosphate; TG(8:0/i-24:0/16:0); Water